One subsystem of Sco-GEM (hongzhonglu/AlphaGEM), a genome-scale metabolic model of Streptomyces coelicolor A3(2): 6 reactions and 4 genes.
The model file names no subsystems; reactions are grouped by the subsystem or pathway that their identifiers have in BiGG, VMH, KEGG or MetaCyc, so a group may be only a fragment of its pathway.

1. Deaminido NAD diphosphatase, EC 3.6.1.22
   Deamino-NAD+ + H2O -> AMP + 2 H+ + Nicotinate D-ribonucleotide  (cytoplasm)
   Genes: SCO5186

2. Nicotinate D-ribonucleotide phosphohydrolase, EC 3.1.3.5
   H2O + Nicotinate D-ribonucleotide -> nicotinate nucleoside + Phosphate  (cytoplasm)
   Genes: SCO4152

3. Purine-nucleoside phosphorylase, EC 2.4.2.1
   H+ + Nicotinate + alpha-D-Ribose 1-phosphate <-> nicotinate nucleoside + Phosphate  (cytoplasm)
   Genes: SCO4917

4. NAD synthase (glutamine-hydrolysing), EC 6.3.5.1
   ATP + Deamino-NAD+ + L-Glutamine + H2O -> AMP + L-Glutamate + H+ + NAD+ + Diphosphate  (cytoplasm)
   Genes: nadE1 [SCO2238]

5. Purine-nucleoside phosphorylase, EC 2.4.2.1
   H+ + Nicotinamide + alpha-D-Ribose 1-phosphate <-> Phosphate + N-Ribosylnicotinamide  (cytoplasm)
   Genes: SCO4917

6. Adenosine kinase, EC 3.1.3.5
   Phosphate + N-Ribosylnicotinamide <-> H2O + NMN  (cytoplasm)
   Genes: SCO4152

Subsystem: NAD Metabolism